Organism: Pseudomonas aeruginosa
Category: Metabolic
Propagated by homology from PW001527

Summary
Phospholipids are membrane components in P. aeruginosa. All phospholipids contain sn-glycerol-3-phosphate esterified with fatty acids at the sn-1 and sn-2 positions. The reaction starts from a glycerone phosphate (dihydroxyacetone phosphate) produced in glycolysis. The glycerone phosphate is transformed into an sn-glycerol 3-phosphate (glycerol 3 phosphate) by NADPH-driven glycerol-3-phosphate dehydrogenase. sn-Glycerol 3-phosphate is transformed to a 1-acyl-sn-glycerol 3-phosphate (lysophosphatidic acid). This can be achieved by an sn-glycerol-3-phosphate acyltransferase that interacts either with a long-chain acyl-CoA or with an acyl-[acp]. The 1-acyl-sn-glycerol 3-phosphate is transformed into a 1,2-diacyl-sn-glycerol 3-phosphate (phosphatidic acid) through a 1-acylglycerol-3-phosphate O-acyltransferase. This compound is then converted into a CPD-diacylglycerol through a CTP phosphatidate cytididyltransferase. CPD-diacylglycerol can be transformed either into an L-1-phosphatidylserine or an L-1-phosphatidylglycerol-phosphate through a phosphatidylserine synthase or a phosphatidylglycerophosphate synthase, respectively. The L-1-phosphatidylserine transforms into L-1-phosphatidylethanolamine through a phosphatidylserine decarboxylase. On the other hand, L-1-phosphatidylglycerol-phosphate gets transformed into an L-1-phosphatidyl-glycerol through a phosphatidylglycerophosphatase. These 2 products combine to produce a cardiolipin and an ethanolamine. The L-1 phosphatidyl-glycerol can also interact with cardiolipin synthase resulting in a glycerol and a cardiolipin.

Proteins
Cardiolipin synthase A (clsA, B7V5T6); acyl-[acp]; Phosphatidylserine decarboxylase proenzyme (psd, A6VD70); Glycerol-3-phosphate acyltransferase (plsB, B7V2U0)

Metabolites
9,10-Methylenetetradecanoyl-CoA; CDP-DG(17:0cycw7/15:0cycw5); CDP-DG(18:1(9Z)/15:0cycw5); CL(18:1(9Z)/15:0cycw5/17:0cycw7/15:0cycw5); Carbon dioxide; Coenzyme A; Cytidine monophosphate; Cytidine triphosphate; Dihydroxyacetone phosphate; Ethanolamine; Glycerol; Glycerol 3-phosphate; Hydrogen Ion; L-Serine; LPA(18:1(9Z)/0:0); NADP; NADPH; Oleoyl-CoA; PA(18:1(9Z)/15:0cycw5); PE(18:1(9Z)/15:0cycw5); PG(17:0cycw7/15:0cycw5); PG(18:1(9Z)/15:0cycw5); PGP(17:0cycw7/15:0cycw5); PS(18:1(9Z)/15:0cycw5); Phosphate; Pyrophosphate; Water; a holo-[acyl-carrier protein]

Reactions and transport
1. Dihydroxyacetone phosphate + Hydrogen Ion + NADPH => NADP + Glycerol 3-phosphate; catalyst: glycerol-3-phosphate dehydrogenase (aerobic); EC 1.1.1.94
2. CDP-DG(17:0cycw7/15:0cycw5) + Glycerol 3-phosphate => Cytidine monophosphate + Hydrogen Ion + PGP(17:0cycw7/15:0cycw5); EC 2.7.8.5
3. Water + PGP(17:0cycw7/15:0cycw5) => PG(17:0cycw7/15:0cycw5) + Phosphate; catalyst: phosphatidylglycerophosphatase
4. PG(17:0cycw7/15:0cycw5) + PG(18:1(9Z)/15:0cycw5) => Glycerol + CL(18:1(9Z)/15:0cycw5/17:0cycw7/15:0cycw5); catalyst: cardiolipin synthase (clsA); EC 2.7.8.-
5. acyl-[acp] + Glycerol 3-phosphate => a holo-[acyl-carrier protein] + LPA(18:1(9Z)/0:0); catalyst: Glycerol-3-phosphate acyltransferase (plsB); EC 2.3.1.15
6. LPA(18:1(9Z)/0:0) + 9,10-Methylenetetradecanoyl-CoA => Coenzyme A + PA(18:1(9Z)/15:0cycw5)
7. PA(18:1(9Z)/15:0cycw5) + Cytidine triphosphate + Hydrogen Ion => CDP-DG(18:1(9Z)/15:0cycw5) + Pyrophosphate
8. CDP-DG(18:1(9Z)/15:0cycw5) + L-Serine => Cytidine monophosphate + Hydrogen Ion + PS(18:1(9Z)/15:0cycw5)
9. Hydrogen Ion + PS(18:1(9Z)/15:0cycw5) => PE(18:1(9Z)/15:0cycw5) + Carbon dioxide; catalyst: Phosphatidylserine decarboxylase proenzyme (psd)
10. PE(18:1(9Z)/15:0cycw5) + PG(17:0cycw7/15:0cycw5) => Ethanolamine + CL(18:1(9Z)/15:0cycw5/17:0cycw7/15:0cycw5)
11. LPA(18:1(9Z)/0:0) + acyl-[acp] => PA(18:1(9Z)/15:0cycw5) + a holo-[acyl-carrier protein]; EC 2.3.1.51
12. Oleoyl-CoA + Glycerol 3-phosphate => Coenzyme A + LPA(18:1(9Z)/0:0); catalyst: Glycerol-3-phosphate acyltransferase (plsB)

Linked pathways
Glycolysis and Pyruvate Dehydrogenase (SMP0000807) via Dihydroxyacetone phosphate

Pathway: Phospholipid Biosynthesis CL(18:1(9Z)/15:0cycw5/17:0cycw7/15:0cycw5) (SMP0121852, PW123160)